Zea_mays_SEED_model (pascalschlaepferprivate/fba_model_tests): genome-scale metabolic model of Zea mays
File Test_Maize_annotated_model.sbml in the GitHub repository pascalschlaepferprivate/fba_model_tests.

The model has 1086 reactions, 1154 metabolites and 742 genes. Metabolites by compartment: stroma_0 347, cytosol_0 325, mitochondria_0 168, peroxisome_0 118, endoplasmic_Reticulum_0 62, nucleus_0 54, extracellular_0 30, vacuole_0 24, Golgi_0 13, cell_Wall_0 12, mitochondria_IMMem_0 1.
The model file names no subsystems; reactions are grouped by the subsystem or pathway that their identifiers have in BiGG, VMH, KEGG or MetaCyc, so a group may be only a fragment of its pathway.

Subsystems (reactions, genes):
- Transport: 248, 8
- Pyrimidine metabolism: 59, 31
- Purine metabolism: 46, 41
- Glycolysis / Gluconeogenesis: 43, 95
- Reactions with no subsystem: 39, 26
- Phenylpropanoid biosynthesis: 32, 21
- Fatty acid biosynthesis: 25, 27
- Glycine, serine and threonine metabolism: 24, 34
- Terpenoid backbone biosynthesis: 24, 28
- Arginine and proline metabolism: 23, 14
- Alanine, aspartate and glutamate metabolism: 21, 36
- Ubiquinone and other terpenoid-quinone biosynthesis: 21, 21
- Nicotinate and nicotinamide metabolism: 20, 12
- Cysteine and methionine metabolism: 19, 25
- Phenylalanine, tyrosine and tryptophan biosynthesis: 19, 31
- Exchange and demand reactions: 18, 0
- Pentose phosphate pathway: 17, 18
- Citrate cycle (TCA cycle): 16, 24
- Glyoxylate and dicarboxylate metabolism: 15, 33
- Riboflavin metabolism: 15, 9
- Vitamin B6 metabolism: 14, 2
- One carbon pool by folate: 14, 11
- Folate biosynthesis: 14, 4
- superpathway of fatty acid biosynthesis II (plant): 12, 15
- Thiamine metabolism: 11, 6
- Starch and sucrose metabolism: 10, 34
- Histidine metabolism: 10, 8
- Pantothenate and CoA biosynthesis: 9, 8
- long-chain fatty acid activation: 9, 10
- Valine, leucine and isoleucine degradation: 9, 0
- Valine, leucine and isoleucine biosynthesis: 8, 12
- Carbon fixation in photosynthetic organisms: 7, 21
- Glutathione metabolism: 7, 5
- Phenylalanine metabolism: 7, 17
- suberin monomers biosynthesis: 6, 3
- C4 photosynthetic carbon assimilation cycle, NADP-ME type: 6, 0
- Cutin, suberine and wax biosynthesis: 6, 2
- fatty acid elongation -- saturated: 6, 5
- (aminomethyl)phosphonate degradation: 5, 16
- Pyruvate metabolism: 5, 13
- Lysine biosynthesis: 5, 8
- oleate biosynthesis I (plants): 5, 20
- oxygenic photosynthesis: 5, 0
- Pentose and glucuronate interconversions: 4, 12
- Sulfur metabolism: 4, 3
- Flavonoid biosynthesis: 4, 3
- C4 photosynthetic carbon assimilation cycle, NAD-ME type: 4, 0
- ubiquinol-9 biosynthesis (prokaryotic): 4, 2
- superpathway of branched chain amino acid biosynthesis: 4, 4
- NAD/NADH phosphorylation and dephosphorylation: 3, 2
- Nitrogen metabolism: 3, 4
- pyruvate fermentation to acetate and lactate I: 3, 18
- Cyanoamino acid metabolism: 3, 1
- Biotin metabolism: 3, 2
- ophiobolin F biosynthesis: 3, 3
- octane oxidation: 3, 10
- fatty acid salvage: 3, 10
- heterolactic fermentation: 3, 2
- phytyl diphosphate biosynthesis: 3, 1
- cis-vaccenate biosynthesis: 3, 9
- L-methionine biosynthesis I: 3, 3
- ubiquinol-9 biosynthesis (eukaryotic): 3, 2
- chlorophyll a biosynthesis II: 3, 1
- monolignol glucosides biosynthesis: 3, 0
- gamma-linolenate biosynthesis II (animals): 3, 10
- thioredoxin pathway: 3, 4
- C4 photosynthetic carbon assimilation cycle, PEPCK type: 3, 0
- itaconate biosynthesis I: 3, 0
- Fatty Acid Degradation: 2, 5
- Glycerophospholipid metabolism: 2, 4
- L-valine degradation I: 2, 5
- Amino sugar and nucleotide sugar metabolism: 2, 7
- L-leucine degradation I: 2, 5
- Galactose metabolism: 2, 10
- Ascorbate and aldarate metabolism: 2, 1
- Fructose and mannose metabolism: 2, 4
- biotin biosynthesis I: 2, 3
- L-isoleucine degradation I: 2, 5
- superpathway of purine nucleotides de novo biosynthesis II: 2, 5
- pyrimidine deoxyribonucleotides de novo biosynthesis III: 2, 5
- L-methionine biosynthesis II (plants): 2, 1
- superpathway of ammonia assimilation (plants): 2, 0
- pyridoxal 5'-phosphate biosynthesis II: 2, 3
- phylloquinol biosynthesis: 2, 1
- cutin biosynthesis: 2, 1
- thiazole biosynthesis III (eukaryotes): 2, 2
- assimilatory sulfate reduction II: 2, 1
- ribose phosphorylation: 2, 0
- sucrose degradation II (sucrose synthase): 2, 5
- pyruvate fermentation to ethanol II: 1, 4
- superpathway of chorismate metabolism: 1, 0
- S-methyl-L-methionine cycle: 1, 1
- Fatty acid elongation: 1, 0
- N-glucosylnicotinate metabolism: 1, 0
- Synthesis and degradation of ketone bodies: 1, 2
- Tyrosine metabolism: 1, 2
- L-lysine biosynthesis I: 1, 2
- beta-Alanine metabolism: 1, 1
- superpathway of cytosolic glycolysis (plants), pyruvate dehydrogenase and TCA cycle: 1, 6
- ATP biosynthesis: 1, 0
- superpathway of histidine, purine, and pyrimidine biosynthesis: 1, 1
- sporopollenin precursors biosynthesis: 1, 0
- Biosynthesis of unsaturated fatty acids: 1, 0
- glycerol-3-phosphate to cytochrome bo oxidase electron transfer: 1, 0
- L-methionine salvage from L-homocysteine: 1, 4
- aerobic respiration I (cytochrome c): 1, 0
- nitrate reduction II (assimilatory): 1, 2
- mannitol degradation II: 1, 7
- mixed acid fermentation: 1, 5
- NADH repair: 1, 0
- NADPH repair (prokaryotes): 1, 0
- plastoquinol-9 biosynthesis I: 1, 1
- UDP-beta-L-arabinose biosynthesis II (from beta-L-arabinose): 1, 5
- luteolin biosynthesis: 1, 1
- pyridine nucleotide cycling (plants): 1, 3
- molybdenum cofactor biosynthesis: 1, 1
- methylerythritol phosphate pathway II: 1, 1
- 5'-deoxyadenosine degradation I: 1, 0

Biomass reaction Plant Leaf Core auto biomass: 0.015 Oleate [cytosol_0] + 0.0001 TPP [cytosol_0] + 0.03 dATP [cytosol_0] + 0.083 L-Isoleucine [cytosol_0] + 30 H2O [cytosol_0] + 0.03 TTP [cytosol_0] + 0.55 4-Coumarate [cytosol_0] + 0.096 L-Threonine [cytosol_0] + 0.000136 CoA [cytosol_0] + 1.59 ALPHA-D-GLUCOSE [cytosol_0] + 0.2271 FRUCTOSE [cytosol_0] + 0.000975 Phytonadiol [stroma_0] + 0.039 L-Lactate [cytosol_0] + 0.056 L-Asparagine [cytosol_0] + 0.15 Glycine [cytosol_0] + 0.0001 Pyridoxal phosphate [cytosol_0] + 0.0001 5-10-Methenyltetrahydrofolate [cytosol_0] + 0.024 L-Tryptophan [cytosol_0] + 0.0001 5-Methyltetrahydrofolate [cytosol_0] + 0.329 Palmitate [cytosol_0] + 0.029 L-Cysteine [cytosol_0] + 0.026 GTP [cytosol_0] + 0.0001 5-10-Methylenetetrahydrofolate [cytosol_0] + 0.127 L-Valine [cytosol_0] + 0.011 ocdca [cytosol_0] + 0.766 UDP-xylose [cytosol_0] + 0.049 L-Tyrosine [cytosol_0] + 0.0001 NADPH [cytosol_0] + 0.038 L-Histidine [cytosol_0] + 0.0757 Oxaloacetate [cytosol_0] + 0.074 L-Phenylalanine [cytosol_0] + 0.026 dGTP [cytosol_0] + 0.0001 BIOT [cytosol_0] + 0.0001 10-Formyltetrahydrofolate [cytosol_0] + 0.1 L-Serine [cytosol_0] + 0.0001 2,3-dimethoxy-5-methyl-6-[(2E,6E,10E,14E,18E,22E,26E,30E)-3,7,11,15,19,23,27,31,35-nonamethylhexatriaconta-2,6,10,14,18,22,26,30,34-nonaen-1-yl]benzene-1,4-diol [cytosol_0] + 0.013 Citrate [cytosol_0] + 0.027 UTP [cytosol_0] + 0.076 Ferulate [cytosol_0] + 0.098 L-Aspartate [cytosol_0] + 0.172 L-Leucine [cytosol_0] + 0.001 Phosphopantetheine [cytosol_0] + 0.0001 FAD [cytosol_0] + 0.037 L-Malate [cytosol_0] + 0.0001 Tetrahydrofolate [cytosol_0] + 0.049 L-Methionine [cytosol_0] + 0.11 L-Arginine [cytosol_0] + 0.000543 S-Adenosyl-L-methionine [cytosol_0] + 0.13 Glycerol-3-phosphate [cytosol_0] + 0.0001 5-Formyltetrahydrofolate [cytosol_0] + 0.161 L-Alanine [cytosol_0] + 0.00015 NADH [cytosol_0] + 0.13 L-Glutamate [cytosol_0] + 0.00013 NADP [cytosol_0] + 0.0377 beta-D-Ribofuranose [cytosol_0] + 0.0003 NAD [cytosol_0] + 0.096 L-Proline [cytosol_0] + 0.000155 Plastoquinol-9 [cytosol_0] + 0.307 K+ [cytosol_0] + 0.026 CTP [cytosol_0] + 0.096 L-Lysine [cytosol_0] + 0.026 dCTP [cytosol_0] + 0.086 cis-Aconitate [cytosol_0] + 30.027 ATP [cytosol_0] + 0.071 L-Glutamine [cytosol_0] + 0.21 Cl- [cytosol_0] + 0.0001 FMN [cytosol_0] => 0.218 PPi [cytosol_0] + 0.766 UDP [cytosol_0] + 30 ADP [cytosol_0] + 30 H+ [cytosol_0] + 30 Phosphate [cytosol_0] + Biomass [cytosol_0]

Biomass reaction Plant Leaf auto biomass: 0.00013 NADP [cytosol_0] + 0.13 Glycerol-3-phosphate [cytosol_0] + 0.000543 S-Adenosyl-L-methionine [cytosol_0] + 0.161 L-Alanine [cytosol_0] + 0.13 L-Glutamate [cytosol_0] + 0.00015 NADH [cytosol_0] + 0.0001 5-Formyltetrahydrofolate [cytosol_0] + 0.0001 Tetrahydrofolate [cytosol_0] + 0.11 L-Arginine [cytosol_0] + 0.049 L-Methionine [cytosol_0] + 0.172 L-Leucine [cytosol_0] + 0.001 Phosphopantetheine [cytosol_0] + 0.037 L-Malate [cytosol_0] + 0.0001 FAD [cytosol_0] + 0.071 L-Glutamine [cytosol_0] + 0.21 Cl- [cytosol_0] + 0.0001 FMN [cytosol_0] + 0.086 cis-Aconitate [cytosol_0] + 0.026 dCTP [cytosol_0] + 30.027 ATP [cytosol_0] + 0.026 CTP [cytosol_0] + 0.096 L-Lysine [cytosol_0] + 0.0003 NAD [cytosol_0] + 0.096 L-Proline [cytosol_0] + 0.0377 beta-D-Ribofuranose [cytosol_0] + 0.000155 Plastoquinol-9 [cytosol_0] + 0.307 K+ [cytosol_0] + 0.029 L-Cysteine [cytosol_0] + 0.329 Palmitate [cytosol_0] + 0.011 ocdca [cytosol_0] + 0.127 L-Valine [cytosol_0] + 0.0001 5-10-Methylenetetrahydrofolate [cytosol_0] + 0.026 GTP [cytosol_0] + 0.000975 Phytonadiol [stroma_0] + 0.039 L-Lactate [cytosol_0] + 0.056 L-Asparagine [cytosol_0] + 1.59 ALPHA-D-GLUCOSE [cytosol_0] + 0.2271 FRUCTOSE [cytosol_0] + 0.0001 5-Methyltetrahydrofolate [cytosol_0] + 0.0001 Pyridoxal phosphate [cytosol_0] + 0.15 Glycine [cytosol_0] + 0.024 L-Tryptophan [cytosol_0] + 0.0001 5-10-Methenyltetrahydrofolate [cytosol_0] + 0.55 4-Coumarate [cytosol_0] + 0.083 L-Isoleucine [cytosol_0] + 30 H2O [cytosol_0] + 0.03 TTP [cytosol_0] + 0.000136 CoA [cytosol_0] + 0.096 L-Threonine [cytosol_0] + 0.015 Oleate [cytosol_0] + 0.03 dATP [cytosol_0] + 0.0001 TPP [cytosol_0] + 0.0001 2,3-dimethoxy-5-methyl-6-[(2E,6E,10E,14E,18E,22E,26E,30E)-3,7,11,15,19,23,27,31,35-nonamethylhexatriaconta-2,6,10,14,18,22,26,30,34-nonaen-1-yl]benzene-1,4-diol [cytosol_0] + 0.013 Citrate [cytosol_0] + 0.00033 Vitamin E [cytosol_0] + 0.027 UTP [cytosol_0] + 0.076 Ferulate [cytosol_0] + 0.098 L-Aspartate [cytosol_0] + 0.1 L-Serine [cytosol_0] + 0.0001 10-Formyltetrahydrofolate [cytosol_0] + 0.0066 L-Ascorbate [cytosol_0] + 0.026 dGTP [cytosol_0] + 0.0001 NADPH [cytosol_0] + 0.038 L-Histidine [cytosol_0] + 0.0757 Oxaloacetate [cytosol_0] + 0.074 L-Phenylalanine [cytosol_0] + 0.0001 BIOT [cytosol_0] + 0.0026 beta-Carotene [cytosol_0] + 0.049 L-Tyrosine [cytosol_0] + 0.766 UDP-xylose [cytosol_0] => 30 H+ [cytosol_0] + 30 ADP [cytosol_0] + 30 Phosphate [cytosol_0] + Biomass [cytosol_0] + 0.218 PPi [cytosol_0] + 0.766 UDP [cytosol_0]